Glyoxylate and dicarboxylate metabolism in Enterococcus faecalis
Subsystem of Enterococcus_faecalis (RamanLab/Metabolic-Modelling-of-the-ISS-Microbiome), a genome-scale metabolic model of Enterococcus faecalis. It holds 4 reactions and 5 genes.
The model file names no subsystems; reactions are grouped by the subsystem or pathway that their identifiers have in BiGG, VMH, KEGG or MetaCyc, so a group may be only a fragment of its pathway.

1. (R)-Glycerate:NAD+ oxidoreductase (rxn01280_c0), EC 1.1.1.60
   NAD + Glycerate ⇌ NADH + H+ + Tartronate semialdehyde  (cytosol)
   Genes: EF2889
   Rhea 18848; KEGG R01745; MetaNetX MNXR100682, MNXR141901

2. (R)-Glycerate:NADP+ oxidoreductase (rxn01281_c0), EC 1.1.1.60
   NADP + Glycerate ⇌ NADPH + H+ + Tartronate semialdehyde  (cytosol)
   Genes: EF2889
   Rhea 18844; KEGG R01747; MetaNetX MNXR141902, MNXR107151

3. 4-hydroxy-2-oxoglutarate glyoxylate-lyase (pyruvate-forming) (rxn00328_c0), EC 4.1.3.42, 4.1.3.16
   4-Hydroxy-2-oxoglutarate ⇌ Pyruvate + Glyoxalate  (cytosol)
   Genes: EF2266 and EF3134 and EF0423
   Rhea 18172; KEGG R00470; MetaNetX MNXR97219

4. 2-Phosphoglycolate phosphohydrolase (rxn00980_c0), EC 3.1.3.18
   H2O + 2-Phosphoglycolate → Phosphate + Glycolate  (cytosol)
   Genes: EF2916
   Rhea 14370, 14372; KEGG R01334; MetaNetX MNXR102543